Cardiolipin Biosynthesis CL(i-12:0/i-16:0/a-21:0/i-19:0) (SMP0052440, PW053348)

Organism: Homo sapiens
Category: Disease

Description:
Cardiolipin (CL) is an important component of the inner mitochondrial membrane where it constitutes about 20% of the total lipid composition. It is essential for the optimal function of numerous enzymes that are involved in mitochondrial energy metabolism. (Wikipedia) Cardiolipin biosynthesis occurs mainly in the mitochondria, but there also exists an alternative synthesis route for CDP-diacylglycerol that takes place in the endoplasmic reticulum. This second route may supplement this pathway. All membrane-localized enzymes are coloured dark green in the image. First, dihydroxyacetone phosphate (or glycerone phosphate) from glycolysis is used by the cytosolic enzyme glycerol-3-phosphate dehydrogenase [NAD(+)] to synthesize sn-glycerol 3-phosphate. Second, the mitochondrial outer membrane enzyme glycerol-3-phosphate acyltransferase esterifies an acyl-group to the sn-1 position of sn-glycerol 3-phosphate to form 1-acyl-sn-glycerol 3-phosphate (lysophosphatidic acid or LPA). Third, the enzyme 1-acyl-sn-glycerol-3-phosphate acyltransferase converts LPA into phosphatidic acid (PA or 1,2-diacyl-sn-glycerol 3-phosphate) by esterifying an acyl-group to the sn-2 position of the glycerol backbone. PA is then transferred to the inner mitochondrial membrane to continue cardiolipin synthesis. Fourth, magnesium-dependent phosphatidate cytidylyltransferase catalyzes the conversion of PA into CDP-diacylglycerol. Fifth, CDP-diacylglycerol--glycerol-3-phosphate 3-phosphatidyltransferase synthesizes phosphatidylglycerophosphate (PGP). Sixth, phosphatidylglycerophosphatase and protein-tyrosine phosphatase dephosphorylates PGP to form phosphatidylglycerol (PG). Last, cardiolipin synthase catalyzes the synthesis of cardiolipin by transferring a phosphatidyl group from a second CDP-diacylglycerol to PG. It requires a divalent metal cation cofactor. Newly synthesized cardiolipins undergo remodeling, a process carried out by the enzyme tafazzin. A mutated tafazzin gene disrupts this post-synthetic remodeling and causes Barth syndrome (BTHS), an X-linked human disease (PMID: 16973164). BTHS patients seem to lack acyl specificity and consequently, many potential cardiolipin species can exist (PMID: 16226238).

Proteins:
Phosphatidate cytidylyltransferase 2 (CDS2, O95674); Cardiolipin synthase (CRLS1, Q9UJA2); CDP-diacylglycerol--glycerol-3-phosphate 3-phosphatidyltransferase, mitochondrial (PGS1, Q32NB8); Glycerol-3-phosphate acyltransferase 1, mitochondrial (GPAM, Q9HCL2); Glycerol-3-phosphate dehydrogenase [NAD(+)], cytoplasmic (GPD1, P21695); Phosphatidylglycerophosphatase and protein-tyrosine phosphatase 1 (PTPMT1, Q8WUK0); 1-acyl-sn-glycerol-3-phosphate acyltransferase epsilon (AGPAT5, Q9NUQ2)

Metabolites:
CDP-DG(a-21:0/i-19:0); CDP-DG(i-12:0/i-16:0); CL(i-12:0/i-16:0/a-21:0/i-19:0); Coenzyme A; Cytidine monophosphate; Cytidine triphosphate; Dihydroxyacetone phosphate; Glycerol 3-phosphate; Hydrogen Ion; Isododecanoyl-CoA; Isohexadecanoyl-CoA; LPA(i-12:0/0:0); NAD; NADH; PA(i-12:0/i-16:0); PG(i-12:0/i-16:0); PGP(i-12:0/i-16:0); Phosphate; Pyrophosphate; Water

Reactions and transport:
1. NADH + Dihydroxyacetone phosphate + Hydrogen Ion => NAD + Glycerol 3-phosphate; catalysed by Glycerol-3-phosphate dehydrogenase [NAD(+)], cytoplasmic (GPD1)
2. Isododecanoyl-CoA + Glycerol 3-phosphate => Coenzyme A + LPA(i-12:0/0:0); catalysed by Glycerol-3-phosphate acyltransferase 1, mitochondrial (GPAM)
3. LPA(i-12:0/0:0) + Isohexadecanoyl-CoA => Coenzyme A + PA(i-12:0/i-16:0); catalysed by 1-acyl-sn-glycerol-3-phosphate acyltransferase epsilon (AGPAT5)
4. Cytidine triphosphate + PA(i-12:0/i-16:0) => CDP-DG(i-12:0/i-16:0) + Pyrophosphate; catalysed by Phosphatidate cytidylyltransferase 2 (CDS2); EC 2.7.7.41
5. CDP-DG(i-12:0/i-16:0) + Glycerol 3-phosphate => Cytidine monophosphate + PGP(i-12:0/i-16:0); catalysed by CDP-diacylglycerol--glycerol-3-phosphate 3-phosphatidyltransferase, mitochondrial (PGS1); EC 2.7.8.5
6. Water + PGP(i-12:0/i-16:0) => PG(i-12:0/i-16:0) + Phosphate; catalysed by Phosphatidylglycerophosphatase and protein-tyrosine phosphatase 1 (PTPMT1)
7. CDP-DG(a-21:0/i-19:0) + PG(i-12:0/i-16:0) => Cytidine monophosphate + CL(i-12:0/i-16:0/a-21:0/i-19:0); catalysed by Cardiolipin synthase (CRLS1)

Linked pathways:
Glycolysis via Dihydroxyacetone phosphate

References:
PMID 16678169, PMID 21173190, PMID 22409430, PMID 18238778, PMID 16460752, PMID 24549054, PMID 7772607, PMID 14702039, PMID 17974005